KBase model GCF_000012885.1: Valine, leucine and isoleucine biosynthesis
Organism: Syntrophotalea carbinolica DSM 2380
9 reactions and 7 genes.
The model file names no subsystems; reactions are grouped by the subsystem or pathway that their identifiers have in BiGG, VMH, KEGG or MetaCyc, so a group may be only a fragment of its pathway.

1. (S)-2-Aceto-2-hydroxybutanoate:NADP+ oxidoreductase (isomerizing) (rxn03436_c0), EC 1.1.1.86, 5.4.99.3
   2-Aceto-2-hydroxybutanoate <=> (R)-3-Hydroxy-3-methyl-2-oxopentanoate  (cytosol)
   Genes: PCAR_RS13735
   KEGG R05069

2. (R)-2,3-Dihydroxy-3-methylpentanoate:NADP+ oxidoreductase (isomerizing) (rxn03435_c0), EC 1.1.1.86
   NADP + 2,3-Dihydroxy-3-methylvalerate <=> NADPH + H+ + (R)-3-Hydroxy-3-methyl-2-oxopentanoate  (cytosol)
   Genes: PCAR_RS13735
   KEGG R05068

3. L-Valine:pyruvate aminotransferase (rxn00904_c0), EC 2.6.1.66
   Pyruvate + L-Valine <=> L-Alanine + 3-Methyl-2-oxobutanoate  (cytosol)
   Genes: PCAR_RS04155
   KEGG R01215

4. acetyl-CoA:3-methyl-2-oxobutanoate C-acetyltransferase (thioester-hydrolysing, carboxymethyl-forming) (rxn00902_c0), EC 2.3.3.13, 4.1.3.12
   H2O + Acetyl-CoA + 3-Methyl-2-oxobutanoate => CoA + H+ + 2-Isopropylmalate  (cytosol)
   Genes: PCAR_RS10540
   KEGG R01213

5. 2-Isopropylmalate hydro-lyase (rxn02789_c0), EC 4.2.1.33
   2-Isopropylmalate <=> H2O + 2-Isopropylmaleate  (cytosol)
   Genes: PCAR_RS10530 or PCAR_RS10535 or (PCAR_RS10535 and PCAR_RS10530)
   KEGG R03968

6. 3-Isopropylmalate hydro-lyase (rxn02811_c0), EC 4.2.1.33
   3-Isopropylmalate <=> H2O + 2-Isopropylmaleate  (cytosol)
   Genes: PCAR_RS10530 or PCAR_RS10535 or (PCAR_RS10535 and PCAR_RS10530)
   KEGG R04001

7. 3-Isopropylmalate:NAD+ oxidoreductase (rxn03062_c0), EC 1.1.1.85
   NAD + 3-Isopropylmalate <=> NADH + H+ + 2-isopropyl-3-oxosuccinate  (cytosol)
   Genes: PCAR_RS10525
   KEGG R04426

8. (R)-2,3-Dihydroxy-3-methylpentanoate hydro-lyase (rxn03437_c0), EC 4.2.1.9
   2,3-Dihydroxy-3-methylvalerate => H2O + 3MOP  (cytosol)
   Genes: PCAR_RS10560
   KEGG R05070

9. (R)-2,3-Dihydroxy-3-methylbutanoate:NADP+ oxidoreductase (isomerizing) (rxn03068_c0), EC 1.1.1.86
   NADP + 2,3-Dihydroxy-isovalerate <=> NADPH + H+ + 2-Oxo-3-hydroxyisovalerate  (cytosol)
   Genes: PCAR_RS13735
   KEGG R04440

Genes: PCAR_RS10540, PCAR_RS13735, PCAR_RS04155, PCAR_RS10530, PCAR_RS10535, PCAR_RS10525, PCAR_RS10560